Biosynthesis of secondary metabolites - Stenotrophomonas indicatrix (part 3 of 3)
KEGG pathway sinc01110
Organism: Stenotrophomonas indicatrix (Prokaryotes > Bacteria > other Gammaproteobacteria > Stenotrophomonas)
Projected from a reference pathway through KEGG orthologs, so not all of it need apply to this organism.

Further reactions
  sn-Glycerol 3-phosphate <=> Glycerone phosphate. sn-Glycerol 3-phosphate + NAD+ <=> Glycerone phosphate + NADH + H+ (R00842, EC 1.1.1.94). Catalysed by glycerol-3-phosphate dehydrogenase (NAD(P)+): gpsA (DAIF1_01410).
  sn-Glycerol 3-phosphate <=> Glycerone phosphate. sn-Glycerol 3-phosphate + NADP+ <=> Glycerone phosphate + NADPH + H+ (R00844, EC 1.1.1.94). Catalysed by glycerol-3-phosphate dehydrogenase (NAD(P)+): gpsA.
  sn-Glycerol 3-phosphate <=> Glycerone phosphate. sn-Glycerol 3-phosphate + FAD <=> Glycerone phosphate + FADH2 (R00848, EC 1.1.5.3). Catalysed by glycerol-3-phosphate dehydrogenase: glpD (DAIF1_36480).
  sn-Glycerol 3-phosphate <=> 1-Acyl-sn-glycerol 3-phosphate. sn-Glycerol 3-phosphate + Acyl-CoA <=> 1-Acyl-sn-glycerol 3-phosphate + CoA (R00851, EC 2.3.1.15). Catalysed by glycerol-3-phosphate O-acyltransferase: plsB (DAIF1_00690).
  D-Ribulose 5-phosphate <=> D-Xylulose 5-phosphate (R01529, EC 5.1.3.1). Catalysed by ribulose-phosphate 3-epimerase: rpe (DAIF1_38550).
  2-Polyprenyl-6-methoxyphenol <=> 2-Polyprenyl-6-methoxy-1,4-benzoquinone. 2-Polyprenyl-6-methoxyphenol + Oxygen <=> 2-Polyprenyl-6-methoxy-1,4-benzoquinone + H2O (R08773, EC 1.14.13.-). Catalysed by 2-octaprenyl-6-methoxyphenol hydroxylase: ubiH_1.
  2-Polyprenyl-6-methoxy-1,4-benzoquinone <=> 2-Polyprenyl-3-methyl-6-methoxy-1,4-benzoquinone. 2-Polyprenyl-6-methoxy-1,4-benzoquinone + S-Adenosyl-L-methionine <=> 2-Polyprenyl-3-methyl-6-methoxy-1,4-benzoquinone + S-Adenosyl-L-homocysteine (R08774). Catalysed by demethylmenaquinone methyltransferase / 2-methoxy-6-polyprenyl-1,4-benzoquinol methylase: ubiE_5.
  2-Polyprenyl-3-methyl-6-methoxy-1,4-benzoquinone <=> 2-Polyprenyl-3-methyl-5-hydroxy-6-methoxy-1,4-benzoquinone. 2-Polyprenyl-3-methyl-6-methoxy-1,4-benzoquinone + Reduced acceptor + Oxygen <=> 2-Polyprenyl-3-methyl-5-hydroxy-6-methoxy-1,4-benzoquinone + Acceptor + H2O (R08775, EC 1.14.13.-). Catalysed by 3-demethoxyubiquinol 3-hydroxylase: ubiF; 3-demethoxyubiquinol 3-hydroxylase: coq7.
  D-Fructose 6-phosphate <=> D-Fructose 1,6-bisphosphate. ATP + D-Fructose 6-phosphate <=> ADP + D-Fructose 1,6-bisphosphate (R00756, EC 2.7.1.11). Catalysed by ATP-dependent phosphofructokinase / diphosphate-dependent phosphofructokinase: pfp (DAIF1_34220).
  D-Fructose 1,6-bisphosphate <=> Glycerone phosphate + D-Glyceraldehyde 3-phosphate (R01068, EC 4.1.2.13). Catalysed by fructose-bisphosphate aldolase, class I: fda (DAIF1_33410).
  D-Glyceraldehyde 3-phosphate <=> Glycerone phosphate (R01015, EC 5.3.1.1). Catalysed by triosephosphate isomerase (TIM): tpiA (DAIF1_29440).
  D-Glyceraldehyde 3-phosphate <=> 3-Phospho-D-glyceroyl phosphate. D-Glyceraldehyde 3-phosphate + Orthophosphate + NAD+ <=> 3-Phospho-D-glyceroyl phosphate + NADH + H+ (R01061, EC 1.2.1.12). Catalysed by glyceraldehyde 3-phosphate dehydrogenase (phosphorylating): gapA (DAIF1_33470).
  D-Glyceraldehyde 3-phosphate + D-Fructose 6-phosphate <=> D-Erythrose 4-phosphate + D-Xylulose 5-phosphate. D-Fructose 6-phosphate + D-Glyceraldehyde 3-phosphate <=> D-Erythrose 4-phosphate + D-Xylulose 5-phosphate (R01067, EC 2.2.1.1). Catalysed by transketolase: tktA (DAIF1_33570).
  D-Glyceraldehyde 3-phosphate + Sedoheptulose 7-phosphate <=> D-Xylulose 5-phosphate + D-Ribose 5-phosphate. Sedoheptulose 7-phosphate + D-Glyceraldehyde 3-phosphate <=> D-Ribose 5-phosphate + D-Xylulose 5-phosphate (R01641, EC 2.2.1.1). Catalysed by transketolase: tktA.
  D-Ribose 5-phosphate <=> 5-Phospho-alpha-D-ribose 1-diphosphate. ATP + D-Ribose 5-phosphate <=> AMP + 5-Phospho-alpha-D-ribose 1-diphosphate (R01049, EC 2.7.6.1). Catalysed by ribose-phosphate pyrophosphokinase: prs (DAIF1_07830).
  D-Ribose 5-phosphate <=> D-Ribulose 5-phosphate (R01056, EC 5.3.1.6). Catalysed by ribose 5-phosphate isomerase A: rpiA (DAIF1_34040).
  D-Glyceraldehyde 3-phosphate + Sedoheptulose 7-phosphate <=> D-Erythrose 4-phosphate + D-Fructose 6-phosphate. Sedoheptulose 7-phosphate + D-Glyceraldehyde 3-phosphate <=> D-Erythrose 4-phosphate + D-Fructose 6-phosphate (R08575, EC 2.2.1.2). Catalysed by transaldolase: tal (DAIF1_07450).
  D-Fructose 6-phosphate <=> D-Fructose 1,6-bisphosphate. D-Fructose 1,6-bisphosphate + H2O <=> D-Fructose 6-phosphate + Orthophosphate (R00762, EC 3.1.3.11). Catalysed by fructose-1,6-bisphosphatase I: fbp (DAIF1_00170).
  D-Fructose 6-phosphate <=> D-Fructose 1,6-bisphosphate. Diphosphate + D-Fructose 6-phosphate <=> Orthophosphate + D-Fructose 1,6-bisphosphate (R00764, EC 2.7.1.90). Catalysed by ATP-dependent phosphofructokinase / diphosphate-dependent phosphofructokinase: pfp.
  2-Oxoadipate <=> Glutaryl-CoA. 2-Oxoadipate + CoA + NAD+ <=> Glutaryl-CoA + CO2 + NADH + H+ (R01933, EC 1.2.1.-). Catalysed by dihydrolipoyl dehydrogenase: lpd, sthA; 2-oxoglutarate dehydrogenase E2 component (dihydrolipoamide succinyltransferase): sucB.
  Glutaryl-CoA <=> Crotonoyl-CoA. Glutaryl-CoA + Electron-transferring flavoprotein <=> Crotonoyl-CoA + Reduced electron-transferring flavoprotein + CO2 (R02488, EC 1.3.8.6). Catalysed by glutaryl-CoA dehydrogenase: acdA_1 (DAIF1_01740).
  Indole <=> L-Tryptophan. L-Serine + Indole <=> L-Tryptophan + H2O (R00674, EC 4.2.1.20). Catalysed by tryptophan synthase alpha chain: trpA; tryptophan synthase beta chain: trpB.
  S-Adenosyl-L-methionine <=> S-Adenosylmethioninamine. S-Adenosyl-L-methionine + H+ <=> S-Adenosylmethioninamine + CO2 (R00178, EC 4.1.1.50). Catalysed by S-adenosylmethionine decarboxylase: speD (DAIF1_38410).
  Shikimate <=> 3-Dehydroshikimate. Shikimate + PQQ <=> 3-Dehydroshikimate + PQQH2 (R02415, EC 1.1.5.8). Catalysed by quinate dehydrogenase (quinone): quiA (DAIF1_17950).
  L-Arginine <=> Urea + L-Ornithine. L-Arginine + H2O <=> L-Ornithine + Urea (R00551, EC 3.5.3.1). Catalysed by arginase: rocF (DAIF1_02820).
  L-Arginine <=> Agmatine. L-Arginine <=> Agmatine + CO2 (R00566, EC 4.1.1.19). Catalysed by arginine decarboxylase: adiA (DAIF1_25320); arginine decarboxylase: speA (DAIF1_38980).
  Prephenate <=> 3-(4-Hydroxyphenyl)pyruvate. Prephenate + NAD+ <=> 3-(4-Hydroxyphenyl)pyruvate + CO2 + NADH + H+ (R01728, EC 1.3.1.12). Catalysed by prephenate dehydrogenase: DAIF1_17580.
  Isocitrate <=> 2-Oxoglutarate. Isocitrate + NAD+ <=> 2-Oxoglutarate + CO2 + NADH + H+ (R00709, EC 1.1.1.41). Catalysed by isocitrate dehydrogenase (NAD+): hicd (DAIF1_08850).
  Isocitrate <=> Oxalosuccinate. Isocitrate + NADP+ <=> Oxalosuccinate + NADPH + H+ (R01899, EC 1.1.1.42). Catalysed by isocitrate dehydrogenase: icd (DAIF1_38090).
  Oxalosuccinate <=> 2-Oxoglutarate. Oxalosuccinate <=> 2-Oxoglutarate + CO2 (R00268, EC 1.1.1.42). Catalysed by isocitrate dehydrogenase: icd.
  (S)-Malate <=> Oxaloacetate. (S)-Malate + Quinone <=> Oxaloacetate + Hydroquinone (R00361, EC 1.1.5.4). Catalysed by malate dehydrogenase (quinone): mqo (DAIF1_11470).
  (S)-Malate <=> Fumarate. (S)-Malate <=> Fumarate + H2O (R01082, EC 4.2.1.2). Catalysed by fumarate hydratase, class I: fumA (DAIF1_27560); fumarate hydratase, class II: fumC (DAIF1_27270).
  D-Glucose 1-phosphate <=> alpha-D-Glucose 6-phosphate (R00959, EC 5.4.2.2). Catalysed by phosphomannomutase / phosphoglucomutase: DAIF1_03300, algC.
  alpha-D-Glucose 6-phosphate <=> beta-D-Glucose 6-phosphate (R02739, EC 5.1.3.15, 5.3.1.9). Catalysed by glucose-6-phosphate 1-epimerase: DAIF1_41500; glucose-6-phosphate isomerase: pgi (DAIF1_16090).
  beta-D-Glucose 6-phosphate <=> D-Glucono-1,5-lactone 6-phosphate. beta-D-Glucose 6-phosphate + NADP+ <=> D-Glucono-1,5-lactone 6-phosphate + NADPH + H+ (R02736, EC 1.1.1.363, 1.1.1.49). Catalysed by glucose-6-phosphate 1-dehydrogenase: zwf (DAIF1_16200).
  D-Glucono-1,5-lactone 6-phosphate <=> 6-Phospho-D-gluconate. D-Glucono-1,5-lactone 6-phosphate + H2O <=> 6-Phospho-D-gluconate (R02035, EC 3.1.1.31). Catalysed by 6-phosphogluconolactonase: pgl (DAIF1_16180).
  6-Phospho-D-gluconate <=> D-Ribulose 5-phosphate. 6-Phospho-D-gluconate + NADP+ <=> D-Ribulose 5-phosphate + CO2 + NADPH + H+ (R01528, EC 1.1.1.44). Catalysed by 6-phosphogluconate dehydrogenase: DAIF1_35590.
  6-Phospho-D-gluconate <=> D-Ribulose 5-phosphate. 6-Phospho-D-gluconate + NAD+ <=> D-Ribulose 5-phosphate + CO2 + NADH + H+ (R10221, EC 1.1.1.343). Catalysed by 6-phosphogluconate dehydrogenase: DAIF1_35590.
  beta-D-Glucose 6-phosphate <=> D-Glucono-1,5-lactone 6-phosphate. beta-D-Glucose 6-phosphate + NAD+ <=> D-Glucono-1,5-lactone 6-phosphate + NADH + H+ (R10907, EC 1.1.1.363). Catalysed by glucose-6-phosphate 1-dehydrogenase: zwf.
  alpha-D-Glucose 6-phosphate <=> beta-D-Fructose 6-phosphate (R02740, EC 5.3.1.9). Catalysed by glucose-6-phosphate isomerase: pgi.
  alpha-D-Glucose 6-phosphate <=> D-Fructose 6-phosphate (R13199, EC 5.3.1.9). Catalysed by glucose-6-phosphate isomerase: pgi.
  D-Glucose 1-phosphate <=> D-Glucose 6-phosphate (R08639, EC 5.4.2.2). Catalysed by phosphomannomutase / phosphoglucomutase: DAIF1_03300, algC.
  D-Glucose 6-phosphate <=> D-Glucose. ATP + D-Glucose <=> ADP + D-Glucose 6-phosphate (R00299, EC 2.7.1.2). Catalysed by glucokinase: glk_1 (DAIF1_16190), glk_2 (DAIF1_19380), glk_3 (DAIF1_35460).
  D-Glucose <=> D-Glucono-1,5-lactone. D-Glucose + Ubiquinone <=> D-Glucono-1,5-lactone + Ubiquinol (R06620, EC 1.1.5.2). Catalysed by quinoprotein glucose dehydrogenase: bamB_2 (DAIF1_26760).
  D-Glucose 6-phosphate <=> D-Fructose 6-phosphate (R00771, EC 5.3.1.9). Catalysed by glucose-6-phosphate isomerase: pgi.
  1D-myo-Inositol 3-phosphate <=> myo-Inositol. 1D-myo-Inositol 3-phosphate + H2O <=> myo-Inositol + Orthophosphate (R01187, EC 3.1.3.25). Catalysed by myo-inositol-1(or 4)-monophosphatase: suhB (DAIF1_28500).
  L-Homoserine <=> O-Succinyl-L-homoserine. Succinyl-CoA + L-Homoserine <=> CoA + O-Succinyl-L-homoserine (R01777, EC 2.3.1.46). Catalysed by homoserine O-acetyltransferase/O-succinyltransferase: DAIF1_28100, metXS (DAIF1_31750).
  O-Succinyl-L-homoserine <=> Succinate + L-Cystathionine. O-Succinyl-L-homoserine + L-Cysteine <=> L-Cystathionine + Succinate (R03260, EC 2.5.1.48). Catalysed by cystathionine gamma-synthase: metB (DAIF1_31740).
  Succinate <=> Succinyl-CoA. ATP + Succinate + CoA <=> ADP + Orthophosphate + Succinyl-CoA (R00405, EC 6.2.1.5). Catalysed by succinyl-CoA synthetase alpha subunit: sucD (DAIF1_33000); succinyl-CoA synthetase beta subunit: sucC (DAIF1_33010).
  Succinate <=> Fumarate. Quinone + Succinate <=> Hydroquinone + Fumarate (R02164, EC 1.3.5.1). Catalysed by succinate dehydrogenase flavoprotein subunit: sdhA (DAIF1_16250); succinate dehydrogenase iron-sulfur subunit: sdhB (DAIF1_16260); succinate dehydrogenase cytochrome b subunit: sdhC (DAIF1_16230); succinate dehydrogenase membrane anchor subunit: DAIF1_16240.
  Succinate <=> Succinyl-CoA. Succinyl-CoA + Acetate <=> Acetyl-CoA + Succinate (R10343, EC 2.8.3.18). Catalysed by succinyl-CoA:acetate CoA-transferase: DAIF1_04060.
  L-Threonine <=> 2-Oxobutanoate. L-Threonine <=> 2-Oxobutanoate + Ammonia (R00996, EC 4.3.1.19). Catalysed by threonine dehydratase: tdcB, thadh.
  beta-Citronellol <=> (R)-(+)-Citronellal. beta-Citronellol + NAD+ <=> (R)-(+)-Citronellal + NADH + H+ (R10125, EC 1.1.1.-). Catalysed by citronellol/citronellal dehydrogenase: hcaB_3 (DAIF1_34140).
  Penicillin <=> 6-Aminopenicillanate. Penicillin + H2O <=> Carboxylate + 6-Aminopenicillanate (R02170, EC 3.5.1.11). Catalysed by penicillin G amidase: acyII (DAIF1_13640).
  Penicillin <=> Penicilloic acid. Penicillin + H2O <=> Penicilloic acid (R06363, EC 3.5.2.6). Catalysed by beta-lactamase class A: bla (DAIF1_32740).
  Fe-coproporphyrin III <=> Coproporphyrin III. Fe-coproporphyrin III + 2 H+ <=> Coproporphyrin III + Fe2+ (R11329, EC 4.99.1.9). Catalysed by protoporphyrin/coproporphyrin ferrochelatase: hemH.
  Aminofructose 6-phosphate <=> Iminoerythrose 4-phosphate. Aminofructose 6-phosphate + D-Ribose 5-phosphate <=> Iminoerythrose 4-phosphate + Sedoheptulose 7-phosphate (R06590, EC 2.2.1.1). Catalysed by transketolase: tktA.
  AMP <=> ADP. ATP + AMP <=> 2 ADP (R00127, EC 2.7.4.3). Catalysed by adenylate kinase: adk (DAIF1_34210).
  IMP <=> 1-(5'-Phosphoribosyl)-5-formamido-4-imidazolecarboxamide. IMP + H2O <=> 1-(5'-Phosphoribosyl)-5-formamido-4-imidazolecarboxamide (R01127, EC 3.5.4.10). Catalysed by phosphoribosylaminoimidazolecarboxamide formyltransferase / IMP cyclohydrolase: purH (DAIF1_37900).
  IMP <=> Xanthosine 5'-phosphate. IMP + NAD+ + H2O <=> Xanthosine 5'-phosphate + NADH + H+ (R01130, EC 1.1.1.205). Catalysed by IMP dehydrogenase: guaB_1 (DAIF1_18370).
  Xanthosine 5'-phosphate <=> Xanthine. Xanthosine 5'-phosphate + Diphosphate <=> Xanthine + 5-Phospho-alpha-D-ribose 1-diphosphate (R02142, EC 2.4.2.8). Catalysed by hypoxanthine phosphoribosyltransferase: hpt (DAIF1_30890).
  Xanthosine 5'-phosphate <=> Xanthosine. Xanthosine 5'-phosphate + H2O <=> Xanthosine + Orthophosphate (R02719, EC 3.1.3.5). Catalysed by 5'-nucleotidase: DAIF1_27040; 5'/3'-nucleotidase: surE (DAIF1_15510).
  L-Asparagine <=> L-Aspartate. L-Asparagine + H2O <=> L-Aspartate + Ammonia (R00485, EC 3.5.1.1). Catalysed by L-asparaginase: DAIF1_07700; L-asparaginase / beta-aspartyl-peptidase: iaaA (DAIF1_07940).
  L-Asparagine <=> L-Aspartate. ATP + L-Aspartate + L-Glutamine + H2O <=> AMP + Diphosphate + L-Asparagine + L-Glutamate (R00578, EC 6.3.5.4). Catalysed by asparagine synthase (glutamine-hydrolysing): asnB_1 (DAIF1_05340), asnB_2 (DAIF1_13620), asnB_3 (DAIF1_27390).
  N-Acetylornithine <=> L-Ornithine. N-Acetylornithine + H2O <=> Acetate + L-Ornithine (R00669, EC 3.5.1.16). Catalysed by acetylornithine deacetylase: argE (DAIF1_28310).
  Ethanol <=> Acetaldehyde. Ethanol + NADP+ <=> Acetaldehyde + NADPH + H+ (R00746, EC 1.1.1.2). Catalysed by alcohol dehydrogenase (NADP+): adhc1 (DAIF1_35170).
  Ethanol <=> Acetaldehyde. Ethanol + NAD+ <=> Acetaldehyde + NADH + H+ (R00754, EC 1.1.1.1). Catalysed by S-(hydroxymethyl)glutathione dehydrogenase / alcohol dehydrogenase: frmA (DAIF1_35090); alcohol dehydrogenase, propanol-preferring: adhT (DAIF1_00250).
  5-Phosphoribosylamine <=> 5-Phospho-alpha-D-ribose 1-diphosphate. 5-Phosphoribosylamine + Diphosphate + L-Glutamate <=> L-Glutamine + 5-Phospho-alpha-D-ribose 1-diphosphate + H2O (R01072, EC 2.4.2.14). Catalysed by amidophosphoribosyltransferase: purF (DAIF1_08700).
  L-Leucine <=> 4-Methyl-2-oxopentanoate. L-Leucine + H2O + NAD+ <=> 4-Methyl-2-oxopentanoate + Ammonia + NADH + H+ (R01088, EC 1.4.1.9). Catalysed by leucine dehydrogenase: ldh.
  L-Leucine <=> 4-Methyl-2-oxopentanoate. L-Leucine + 2-Oxoglutarate <=> 4-Methyl-2-oxopentanoate + L-Glutamate (R01090, EC 2.6.1.42). Catalysed by branched-chain amino acid aminotransferase: ilvE.
  Butanoyl-CoA <=> Crotonoyl-CoA. Butanoyl-CoA + NAD+ <=> Crotonoyl-CoA + NADH + H+ (R01171, EC 1.3.1.44). Catalysed by enoyl-[acyl-carrier protein] reductase / trans-2-enoyl-CoA reductase (NAD+): fabV (DAIF1_17720).
  alpha-D-Glucose <=> beta-D-Glucose (R01602, EC 5.1.3.3). Catalysed by aldose 1-epimerase: DAIF1_21410.
  beta-D-Glucose <=> beta-D-Glucose 6-phosphate. ATP + beta-D-Glucose <=> ADP + beta-D-Glucose 6-phosphate (R01600, EC 2.7.1.2). Catalysed by glucokinase: glk_1, glk_2, glk_3.
  alpha-D-Glucose <=> alpha-D-Glucose 6-phosphate. ATP + alpha-D-Glucose <=> ADP + alpha-D-Glucose 6-phosphate (R01786, EC 2.7.1.2). Catalysed by glucokinase: glk_1, glk_2, glk_3.
  (S)-3-Hydroxybutanoyl-CoA <=> Acetoacetyl-CoA. (S)-3-Hydroxybutanoyl-CoA + NAD+ <=> Acetoacetyl-CoA + NADH + H+ (R01975, EC 1.1.1.35). Catalysed by 3-hydroxyacyl-CoA dehydrogenase / enoyl-CoA hydratase / 3-hydroxybutyryl-CoA epimerase: fadJ (DAIF1_31050).
  N-Acetylornithine <=> N-Acetyl-L-glutamate 5-semialdehyde. N-Acetylornithine + 2-Oxoglutarate <=> N-Acetyl-L-glutamate 5-semialdehyde + L-Glutamate (R02283, EC 2.6.1.11). Catalysed by acetylornithine/N-succinyldiaminopimelate aminotransferase: aruC (DAIF1_34120).
  Prunasin <=> Mandelonitrile. Prunasin + H2O <=> Mandelonitrile + D-Glucose (R02558, EC 3.2.1.21). Catalysed by beta-glucosidase: DAIF1_03870, xyl3A, DAIF1_21480, DAIF1_25080.
  Tropine <=> Tropinone. Tropine + NADP+ <=> Tropinone + NADPH + H+ (R02832, EC 1.1.1.206). Catalysed by tropinone reductase I: fabG_7 (DAIF1_37310).
  Prunasin <=> Amygdalin. Prunasin + D-Glucose <=> Amygdalin + H2O (R02985, EC 3.2.1.21). Catalysed by beta-glucosidase: DAIF1_03870, xyl3A, DAIF1_21480, DAIF1_25080.
  (S)-3-Hydroxybutanoyl-CoA <=> Crotonoyl-CoA. (S)-3-Hydroxybutanoyl-CoA <=> Crotonoyl-CoA + H2O (R03026, EC 4.2.1.150, 4.2.1.17). Catalysed by short-chain-enoyl-CoA hydratase: crt_2 (DAIF1_14010); 3-hydroxyacyl-CoA dehydrogenase / enoyl-CoA hydratase / 3-hydroxybutyryl-CoA epimerase: fadJ.
  Links (S)-2-Methylbutanoyl-CoA and CoA. (S)-2-Methylbutanoyl-CoA + Enzyme N6-(dihydrolipoyl)lysine <=> CoA + [Dihydrolipoyllysine-residue (2-methylpropanoyl)transferase] S-(2-methylbutanoyl)dihydrolipoyllysine (R03174, EC 2.3.1.168). Catalysed by 2-oxoisovalerate dehydrogenase E2 component (dihydrolipoyl transacylase): pdhC (DAIF1_38800).
  5-Phosphoribosylamine <=> 5'-Phosphoribosylglycinamide. ATP + 5-Phosphoribosylamine + Glycine <=> ADP + Orthophosphate + 5'-Phosphoribosylglycinamide (R04144, EC 6.3.4.13). Catalysed by phosphoribosylamine---glycine ligase: purD (DAIF1_37920).
  5'-Phosphoribosylglycinamide <=> 5'-Phosphoribosyl-N-formylglycinamide. 10-Formyltetrahydrofolate + 5'-Phosphoribosylglycinamide <=> Tetrahydrofolate + 5'-Phosphoribosyl-N-formylglycinamide (R04325, EC 2.1.2.2). Catalysed by phosphoribosylglycinamide formyltransferase 1: purN (DAIF1_10130).
  5'-Phosphoribosyl-N-formylglycinamide <=> 2-(Formamido)-N1-(5'-phosphoribosyl)acetamidine. ATP + 5'-Phosphoribosyl-N-formylglycinamide + L-Glutamine + H2O <=> ADP + Orthophosphate + 2-(Formamido)-N1-(5'-phosphoribosyl)acetamidine + L-Glutamate (R04463, EC 6.3.5.3). Catalysed by phosphoribosylformylglycinamidine synthase: purL (DAIF1_06060).
  2-(Formamido)-N1-(5'-phosphoribosyl)acetamidine <=> Aminoimidazole ribotide. ATP + 2-(Formamido)-N1-(5'-phosphoribosyl)acetamidine <=> ADP + Orthophosphate + Aminoimidazole ribotide (R04208, EC 6.3.3.1). Catalysed by phosphoribosylformylglycinamidine cyclo-ligase: purM (DAIF1_10170).
  Aminoimidazole ribotide <=> 5-Carboxyamino-1-(5-phospho-D-ribosyl)imidazole. ATP + Aminoimidazole ribotide + HCO3- <=> ADP + Orthophosphate + 5-Carboxyamino-1-(5-phospho-D-ribosyl)imidazole (R07404, EC 6.3.4.18). Catalysed by 5-(carboxyamino)imidazole ribonucleotide synthase: purK (DAIF1_14570).
  5-Carboxyamino-1-(5-phospho-D-ribosyl)imidazole <=> 1-(5-Phospho-D-ribosyl)-5-amino-4-imidazolecarboxylate (R07405, EC 5.4.99.18). Catalysed by 5-(carboxyamino)imidazole ribonucleotide mutase: purE (DAIF1_14560).
  1-(5-Phospho-D-ribosyl)-5-amino-4-imidazolecarboxylate <=> 1-(5'-Phosphoribosyl)-5-amino-4-(N-succinocarboxamide)-imidazole. ATP + 1-(5-Phospho-D-ribosyl)-5-amino-4-imidazolecarboxylate + L-Aspartate <=> ADP + Orthophosphate + 1-(5'-Phosphoribosyl)-5-amino-4-(N-succinocarboxamide)-imidazole (R04591, EC 6.3.2.6). Catalysed by phosphoribosylaminoimidazole-succinocarboxamide synthase: purC (DAIF1_38570).
  1-(5'-Phosphoribosyl)-5-amino-4-(N-succinocarboxamide)-imidazole <=> 1-(5'-Phosphoribosyl)-5-amino-4-imidazolecarboxamide. 1-(5'-Phosphoribosyl)-5-amino-4-(N-succinocarboxamide)-imidazole <=> Fumarate + 1-(5'-Phosphoribosyl)-5-amino-4-imidazolecarboxamide (R04559, EC 4.3.2.2). Catalysed by adenylosuccinate lyase: purB (DAIF1_27280).
  1-(5'-Phosphoribosyl)-5-amino-4-imidazolecarboxamide <=> 1-(5'-Phosphoribosyl)-5-formamido-4-imidazolecarboxamide. 10-Formyltetrahydrofolate + 1-(5'-Phosphoribosyl)-5-amino-4-imidazolecarboxamide <=> Tetrahydrofolate + 1-(5'-Phosphoribosyl)-5-formamido-4-imidazolecarboxamide (R04560, EC 2.1.2.3). Catalysed by phosphoribosylaminoimidazolecarboxamide formyltransferase / IMP cyclohydrolase: purH.
  5'-Phosphoribosylglycinamide <=> 5'-Phosphoribosyl-N-formylglycinamide. Formate + ATP + 5'-Phosphoribosylglycinamide <=> ADP + Orthophosphate + 5'-Phosphoribosyl-N-formylglycinamide (R06974, EC 6.3.1.21). Catalysed by phosphoribosylglycinamide formyltransferase 2: purT (DAIF1_11760).
  (2S,3S)-3-Hydroxy-2-methylbutanoyl-CoA <=> 2-Methylacetoacetyl-CoA. (2S,3S)-3-Hydroxy-2-methylbutanoyl-CoA + NAD+ <=> 2-Methylacetoacetyl-CoA + NADH + H+ (R04203, EC 1.1.1.35). Catalysed by 3-hydroxyacyl-CoA dehydrogenase / enoyl-CoA hydratase / 3-hydroxybutyryl-CoA epimerase: fadJ.
  (2S,3S)-3-Hydroxy-2-methylbutanoyl-CoA <=> 2-Methylbut-2-enoyl-CoA. (2S,3S)-3-Hydroxy-2-methylbutanoyl-CoA <=> 2-Methylbut-2-enoyl-CoA + H2O (R04204, EC 4.2.1.17). Catalysed by 3-hydroxyacyl-CoA dehydrogenase / enoyl-CoA hydratase / 3-hydroxybutyryl-CoA epimerase: fadJ.
  2-Octaprenyl-6-methoxy-1,4-benzoquinone <=> 2-Octaprenyl-3-methyl-6-methoxy-1,4-benzoquinone. 2-Octaprenyl-6-methoxy-1,4-benzoquinone + S-Adenosyl-L-methionine <=> 2-Octaprenyl-3-methyl-6-methoxy-1,4-benzoquinone + S-Adenosyl-L-homocysteine (R04990). Catalysed by demethylmenaquinone methyltransferase / 2-methoxy-6-polyprenyl-1,4-benzoquinol methylase: ubiE_5.
  2-Octaprenyl-3-methyl-5-hydroxy-6-methoxy-1,4-benzoquinone <=> Ubiquinone-8. 2-Octaprenyl-3-methyl-5-hydroxy-6-methoxy-1,4-benzoquinone + S-Adenosyl-L-methionine <=> Ubiquinone-8 + S-Adenosyl-L-homocysteine (R05614, EC 2.1.1.64). Catalysed by 2-polyprenyl-6-hydroxyphenyl methylase / 3-demethylubiquinone-9 3-methyltransferase: ubiG.
  UDP-glucose <=> D-Glucose 1-phosphate. UTP + D-Glucose 1-phosphate <=> Diphosphate + UDP-glucose (R00289, EC 2.7.7.9). Catalysed by UTP--glucose-1-phosphate uridylyltransferase: gtaB (DAIF1_18210).
  D-Fructose <=> D-Fructose 6-phosphate. ATP + D-Fructose <=> ADP + D-Fructose 6-phosphate (R00760, EC 2.7.1.4). Catalysed by fructokinase: scrK (DAIF1_19490).
  Sucrose <=> D-Fructose. Sucrose + H2O <=> D-Fructose + D-Glucose (R00801, EC 3.2.1.20). Catalysed by alpha-glucosidase: malL (DAIF1_10610), susB (DAIF1_10630), DAIF1_39600.
  UDP-glucose <=> alpha,alpha'-Trehalose 6-phosphate. UDP-glucose + alpha-D-Glucose 6-phosphate <=> UDP + alpha,alpha'-Trehalose 6-phosphate (R02737, EC 2.4.1.15). Catalysed by trehalose 6-phosphate synthase: otsA (DAIF1_32930).
  alpha,alpha'-Trehalose 6-phosphate <=> alpha,alpha-Trehalose. alpha,alpha'-Trehalose 6-phosphate + H2O <=> alpha,alpha-Trehalose + Orthophosphate (R02778, EC 3.1.3.12). Catalysed by trehalose 6-phosphate phosphatase: otsB (DAIF1_32910).
  (S)-3-Methyl-2-oxopentanoic acid + Enzyme N6-(lipoyl)lysine <=> [Dihydrolipoyllysine-residue (2-methylpropanoyl)transferase] S-(2-methylbutanoyl)dihydrolipoyllysine + CO2 (R04225, EC 1.2.4.4). Catalysed by 2-oxoisovalerate dehydrogenase E1 component subunit alpha: pdhA (DAIF1_38770); 2-oxoisovalerate dehydrogenase E1 component subunit beta: pdhB (DAIF1_38780); 2-oxoisovalerate dehydrogenase E1 component: dxs_1 (DAIF1_27400).
  Enzyme N6-(dihydrolipoyl)lysine + NAD+ <=> Enzyme N6-(lipoyl)lysine + NADH + H+ (R07618, EC 1.8.1.4). Catalysed by dihydrolipoyl dehydrogenase: lpd, sthA.

Other genes on the map
  DAIF1_18100: N-carbamoyl-D-amino acid hydrolase [K12251; EC 3.5.1.53]

Modules complete in this genome
  Valine/isoleucine biosynthesis, pyruvate => valine / 2-oxobutanoate => isoleucine (M00019)
  Shikimate pathway, phosphoenolpyruvate + erythrose-4P => chorismate (M00022)
  Tryptophan biosynthesis, chorismate => tryptophan (M00023)
  Phenylalanine biosynthesis, chorismate => phenylpyruvate => phenylalanine (M00024)
  Riboflavin biosynthesis, plants and bacteria, GTP => riboflavin/FMN/FAD (M00125)
  Histidine biosynthesis, PRPP => histidine (M00026)
  Glyoxylate cycle (M00012)
  Pantothenate biosynthesis, valine/L-aspartate => pantothenate (M00119)
  Threonine biosynthesis, aspartate => homoserine => threonine (M00018)
  Heme biosynthesis, plants and bacteria, glutamate => heme (M00121)
  Leucine biosynthesis, 2-oxoisovalerate => 2-oxoisocaproate (M00432)
  dTDP-L-Rha biosynthesis, Glc-1P => dTDP-L-Rha (M00793)
